AGORA2 Escherichia coli P0305260 10: Vitamin B12 metabolism
Organism: Escherichia coli P0305260 10
20 reactions and 11 genes.

- adenosyl-cobyric acid + 1-Aminopropan-2-ol + ATP -> Adenosyl cobinamide + ADP + proton + hydrogenphosphate in the cytosol. adenosylcobinamide-phosphate synthase (EC 6.3.1.10), encoded by 1116084.3.1151.peg.
- Adenosyl cobinamide + ATP -> Adenosyl cobinamide phosphate + ADP + proton in the cytosol. Adenosyl cobinamide kinase (EC 2.7.1.156), encoded by ECP030526010_RS10945.
- Adenosyl cobinamide phosphate + GTP + proton -> Adenosine-GDP-cobinamide + Diphosphate in the cytosol. Adenosyl cobinamide phosphate guanyltransferase (EC 2.7.1.156), encoded by 1116084.3.2128_35.peg.
- Adenosine-GDP-cobinamide + N1-(alpha-D-ribosyl)-5,6-dimethylbenzimidazole -> Adenosylcobalamin + GMP + proton in the cytosol. Adenosylcobalamin 5-phosphate synthase (EC 3.1.3.73), encoded by 1116084.3.2127_37.peg.
- ATP + Cob(I)alamin + proton <-> Adenosylcobalamin + triphosphate(5-) in the cytosol. cob(I)alamin adenosyltransferase (EC 2.5.1.17), no gene assigned.
- ATP + Cobinamide + proton <-> Adenosyl cobinamide + triphosphate(5-) in the cytosol. Cobinamide adenyltransferase (EC 2.5.1.17), encoded by ECP030526010_RS06705.
- Adenosyl cobinamide + GTP -> Adenosyl cobinamide phosphate + GDP + proton in the cytosol. Adenosyl cobinamide kinase (GTP) (EC 2.7.1.156), encoded by ECP030526010_RS10945.
- adenosyl-cobyric acid + D-1-Aminopropan-2-ol O-phosphate + ATP -> Adenosyl cobinamide phosphate + ADP + proton + hydrogenphosphate in the cytosol. adenosylcobinamide-phosphate synthase (EC 6.3.1.10), encoded by 1116084.3.1151.peg.
- S-Adenosyl-L-methionine + cobalt-precorrin 4 -> S-Adenosyl-L-homocysteine + cobalt-precorrin 5 + proton in the cytosol. precorrin-4 C11-methyltransferase (EC 2.1.1.133), no gene assigned.
- S-Adenosyl-L-methionine + Precorrin 1 <-> S-Adenosyl-L-homocysteine + dihydrosirohydrochlorin in the cytosol. S adenosyl L methionine precorrin 1 C methyltransferase, encoded by ECP030526010_RS18230.
- S-Adenosyl-L-methionine + Uroporphyrinogen III <-> S-Adenosyl-L-homocysteine + proton + Precorrin 1 in the cytosol. S adenosyl L methionine uroporphyrinogen III C methyltransferase, encoded by ECP030526010_RS18230.
- dihydrosirohydrochlorin + Nicotinamide adenine dinucleotide -> proton + Nicotinamide adenine dinucleotide - reduced + sirohydrochlorin in the cytosol. sirohydrochlorin dehydrogenase (NAD) (EC 1.3.1.76, 2.1.1.107), encoded by 1116084.3.3589_1.peg or 1116084.3.3589_1.peg.
- Fe2+ + sirohydrochlorin -> 3 proton + Siroheme in the cytosol. sirohydrochlorin ferrochelatase (EC 2.1.1.107, 1.3.1.76, 4.99.1.4), encoded by ECP030526010_RS18230.
- S-Adenosyl-L-methionine + cobalt-precorrin 5 + Water -> Acetaldehyde + S-Adenosyl-L-homocysteine + cobalt-precorrin 6 + proton in the cytosol. precorrin-5 C1-methyltransferase (EC 2.1.1.-), no gene assigned.
- 2 S-Adenosyl-L-methionine + Coproporphyrinogen III -> 2 Carbon dioxide + 2 5-Deoxyadenosine + 2 L-methionine + Protoporphyrinogen IX in the cytosol. Oxygen Independent coproporphyrinogen-III oxidase (EC 1.3.99.22), encoded by ECP030526010_RS20845.
- 3 Fumarate + Protoporphyrinogen IX -> Protoporphyrin + 3 Succinate in the cytosol. protoporphyrinogen oxidase (anaerobic) (EC 1.3.3.4), encoded by ECP030526010_RS20775.
- 2 Cob(II)yrinate a,c diamide + Nicotinamide adenine dinucleotide - reduced -> 2 Cob(I)yrinate a,c diamide + proton + Nicotinamide adenine dinucleotide in the cytosol. cob(II)yrinic acid a,c-diamide reductase (EC 1.16.8.1), no gene assigned.
- ATP + Cob(I)yrinate a,c diamide + proton -> Adenosyl cobyrinate diamide + triphosphate(5-) in the cytosol. cob(I)yrinic acid a,c-diamide adenosyltransferase (EC 2.5.1.17), encoded by 1116084.3.1306_29.peg.
- ATP + L-threonine -> ADP + proton + L-Threonine O-3-phosphate in the cytosol. L threonine kinase (EC 2.7.1.177), no gene assigned.
- N1-(5-Phospho-alpha-D-ribosyl)-5,6-dimethylbenzimidazole + Water -> hydrogenphosphate + N1-(alpha-D-ribosyl)-5,6-dimethylbenzimidazole in the cytosol. alpha-ribazole 5-phosphate phosphatase (EC 3.1.3.-), encoded by ECP030526010_RS03530.

Genes: 1116084.3.2128_35.peg, 1116084.3.1151.peg, ECP030526010_RS10945, 1116084.3.2127_37.peg, ECP030526010_RS06705, ECP030526010_RS20845, 1116084.3.1306_29.peg, ECP030526010_RS18230, ECP030526010_RS20775, ECP030526010_RS03530, 1116084.3.3589_1.peg